# Nucleotide excision repair - Altererythrobacter sp. BO-6
KEGG pathway alh03420
Organism: Altererythrobacter sp. BO-6 (Prokaryotes > Bacteria > Alphaproteobacteria > Altererythrobacter)
Genes are placed on KEGG's reference pathway by orthology. The organism may not use every step.
Class: Genetic Information Processing > Replication and repair

## Genes
- mfd (G6N82_02110): transcription-repair coupling factor [K03723; EC 5.6.2.4]
- uvrA (G6N82_14290): excinuclease ABC subunit UvrA [K03701]
- uvrB (G6N82_13140): excinuclease ABC subunit UvrB [K03702]
- uvrC (G6N82_03700): excinuclease ABC subunit UvrC [K03703]
- G6N82_14505: UvrD-helicase domain-containing protein [K03657; EC 5.6.2.4]
- polA (G6N82_10070): DNA polymerase I [K02335; EC 2.7.7.7]
